One subsystem of iPfal17 (maureencarey/paradigm), a genome-scale metabolic model of an organism or community that the file does not name: 7 reactions and 6 genes.

reaction | equation | compartment | EC | gene rule | PMID
nicotinamidase | H2O + Nicotinamide => Nicotinate + Ammonium | cytoplasm | 3.5.1.19 | PFC0910w | -
nicotinate phosphoribosyltransferase | ATP + H2O + Nicotinate + 5 Phospho alpha D ribose 1 diphosphate => ADP + Nicotinate D ribonucleotide + Phosphate + Diphosphate | cytoplasm | 2.4.2.11 | PFF1410c | -
nicotinate-nucleotide adenylyltransferase | ATP + H + Nicotinate D ribonucleotide <=> Deamino_NAD + Diphosphate | cytoplasm | 2.7.7.18 | PF13_0159 | -
NAD+ synthase (glutamine-hydrolysing) | ATP + Deamino_NAD + L_Glutamine + H2O => AMP + L_Glutamate + H + NAD+ + Diphosphate | cytoplasm | 6.3.5.1 | PFI1310w | -
NAD(P)+ transhydrogenase (AB-specific) | NAD+ + Nicotinamide adenine dinucleotide phosphate reduced => Nicotinamide adenine dinucleotide reduced + NADP+ | cytoplasm | 1.6.1.2 | PF14_0508 | -
NAD kinase | ATP + NAD+ => ADP + H + NADP+ | cytoplasm | 2.7.1.23 | PFI0650c | -
NAD(P) transhydrogenase | Nicotinamide adenine dinucleotide reduced + NADP+ => NAD+ + Nicotinamide adenine dinucleotide phosphate reduced | cytoplasm | 1.6.1.1 | PF14_0508 | -

Genes: PFI1310w, PFF1410c, PFC0910w, PF13_0159, PF14_0508, PFI0650c

Subsystem: Cofactors NicotinateNicotinamideMetabolism